# Xylene degradation - Devosia sp. I507
KEGG pathway dei00622
Organism: Devosia sp. I507 (Prokaryotes > Bacteria > Alphaproteobacteria > Devosia)
The steps and any description are KEGG's general ones. This genome's genes are matched to them by orthology.
Class: Metabolism > Xenobiotics biodegradation and metabolism

Reactions:
4-Methylcatechol => 2-Hydroxy-5-methyl-cis,cis-muconic semialdehyde. 4-Methylcatechol + Oxygen <=> 2-Hydroxy-5-methyl-cis,cis-muconic semialdehyde (R05295, EC 1.13.11.2). Catalysed by catechol 2,3-dioxygenase: C4375_05210.
2,3-Dihydroxytoluene => 2-Hydroxy-6-keto-2,4-heptadienoate. 2,3-Dihydroxytoluene + Oxygen <=> 2-Hydroxy-6-keto-2,4-heptadienoate (R04089, EC 1.13.11.2). Catalysed by catechol 2,3-dioxygenase: C4375_05210.
